Pathway: Biosynthesis of secondary metabolites - Agrilus planipennis (emerald ash borer) (part 1 of 2)
KEGG pathway apln01110
Organism: Agrilus planipennis (emerald ash borer) (Eukaryotes > Animals > Insects > Coleoptera)
The steps and any description are KEGG's general ones. This genome's genes are matched to them by orthology.
Class: Pathway map

Heme biosynthesis, animals and fungi, glycine => heme (module M00868, complete in this genome):
1) Glycine <=> 5-Aminolevulinate. Succinyl-CoA + Glycine <=> 5-Aminolevulinate + CoA + CO2 (R00830, EC 2.3.1.37). Catalysed by 5-aminolevulinate synthase: 108741261.
2) 5-Aminolevulinate <=> Porphobilinogen. 2 5-Aminolevulinate <=> Porphobilinogen + 2 H2O (R00036, EC 4.2.1.24). Catalysed by porphobilinogen synthase: 108733386.
3) Porphobilinogen <=> Hydroxymethylbilane. 4 Porphobilinogen + H2O <=> Hydroxymethylbilane + 4 Ammonia (R00084, EC 2.5.1.61). Catalysed by hydroxymethylbilane synthase: l(3)02640 (108737428).
4) Hydroxymethylbilane <=> Uroporphyrinogen III. Hydroxymethylbilane <=> Uroporphyrinogen III + H2O (R03165, EC 4.2.1.75). Catalysed by uroporphyrinogen-III synthase: 108744905.
5) Uroporphyrinogen III <=> Coproporphyrinogen III. Uroporphyrinogen III <=> Coproporphyrinogen III + 4 CO2 (R03197, EC 4.1.1.37). Catalysed by uroporphyrinogen decarboxylase: 108736813.
6) Coproporphyrinogen III <=> Protoporphyrinogen IX. Coproporphyrinogen III + Oxygen <=> Protoporphyrinogen IX + 2 CO2 + 2 H2O (R03220, EC 1.3.3.3). Catalysed by coproporphyrinogen III oxidase: 108739024, 112904005.
7) Protoporphyrinogen IX <=> Protoporphyrin. Protoporphyrinogen IX + 3 Oxygen <=> Protoporphyrin + 3 Hydrogen peroxide (R03222, EC 1.3.3.4). Catalysed by protoporphyrinogen/coproporphyrinogen III oxidase: 108732273.
8) Protoporphyrin <=> Heme. Protoporphyrin + Fe2+ <=> Heme + 2 H+ (R00310, EC 4.98.1.1). Catalysed by protoporphyrin/coproporphyrin ferrochelatase: 108733768.

C5 isoprenoid biosynthesis, mevalonate pathway (module M00095, complete in this genome):
1) Acetyl-CoA <=> Acetoacetyl-CoA. 2 Acetyl-CoA <=> CoA + Acetoacetyl-CoA (R00238, EC 2.3.1.16, 2.3.1.9). Catalysed by acetyl-CoA C-acetyltransferase: Acat2 (108739932), Acat1 (108741012); acetyl-CoA acyltransferase 2: yip2 (108734407); acetyl-CoA acyltransferase: Mtpbeta (108738753).
2) Acetoacetyl-CoA + Acetyl-CoA <=> (S)-3-Hydroxy-3-methylglutaryl-CoA. (S)-3-Hydroxy-3-methylglutaryl-CoA + CoA <=> Acetyl-CoA + H2O + Acetoacetyl-CoA (R01978, EC 2.3.3.10). Catalysed by hydroxymethylglutaryl-CoA synthase: 108735402.
3) (S)-3-Hydroxy-3-methylglutaryl-CoA <=> (R)-Mevalonate. (R)-Mevalonate + CoA + 2 NADP+ <=> (S)-3-Hydroxy-3-methylglutaryl-CoA + 2 NADPH + 2 H+ (R02082, EC 1.1.1.34). Catalysed by hydroxymethylglutaryl-CoA reductase (NADPH): Hmgcr (108741355).
4) (R)-Mevalonate <=> (R)-5-Phosphomevalonate. ATP + (R)-Mevalonate <=> ADP + (R)-5-Phosphomevalonate (R02245, EC 2.7.1.36). Catalysed by mevalonate kinase: 108742934.
5) (R)-5-Phosphomevalonate <=> (R)-5-Diphosphomevalonate. ATP + (R)-5-Phosphomevalonate <=> ADP + (R)-5-Diphosphomevalonate (R03245, EC 2.7.4.2). Catalysed by phosphomevalonate kinase: 108740523.
6) (R)-5-Diphosphomevalonate <=> Isopentenyl diphosphate. ATP + (R)-5-Diphosphomevalonate <=> ADP + Orthophosphate + Isopentenyl diphosphate + CO2 (R01121, EC 4.1.1.33). Catalysed by diphosphomevalonate decarboxylase: Mvd (108744281).
7) Isopentenyl diphosphate <=> Dimethylallyl diphosphate (R01123, EC 5.3.3.2). Catalysed by isopentenyl-diphosphate Delta-isomerase: Idi (108743895).

C10-C20 isoprenoid biosynthesis, non-plant eukaryotes (module M00367, complete in this genome):
1) Dimethylallyl diphosphate + Isopentenyl diphosphate <=> Geranyl diphosphate. Dimethylallyl diphosphate + Isopentenyl diphosphate <=> Diphosphate + Geranyl diphosphate (R01658, EC 2.5.1.1). Catalysed by farnesyl diphosphate synthase: Fpps (108743602); geranylgeranyl diphosphate synthase, type III: qm (108741175).
2) Geranyl diphosphate + Isopentenyl diphosphate <=> trans,trans-Farnesyl diphosphate. Geranyl diphosphate + Isopentenyl diphosphate <=> Diphosphate + trans,trans-Farnesyl diphosphate (R02003, EC 2.5.1.10). Catalysed by farnesyl diphosphate synthase: Fpps; geranylgeranyl diphosphate synthase, type III: qm.
3) trans,trans-Farnesyl diphosphate + Isopentenyl diphosphate <=> Geranylgeranyl diphosphate. trans,trans-Farnesyl diphosphate + Isopentenyl diphosphate <=> Diphosphate + Geranylgeranyl diphosphate (R02061, EC 2.5.1.29). Catalysed by geranylgeranyl diphosphate synthase, type III: qm.

Photorespiration (module M00532, partly present):
1) D-Ribulose 1,5-bisphosphate <=> 2-Phosphoglycolate + 3-Phospho-D-glycerate. Reaction R03140. No gene is listed for this step.
2) 2-Phosphoglycolate <=> Glycolate. 2-Phosphoglycolate + H2O <=> Glycolate + Orthophosphate (R01334, EC 3.1.3.18). Catalysed by phosphoglycolate phosphatase: 108745119, 112904570.
3) Glycolate + Oxygen <=> Glyoxylate + Hydrogen peroxide (R00475, EC 1.1.3.15). Catalysed by (S)-2-hydroxy-acid oxidase: 108736987.
4) Hydrogen peroxide <=> Oxygen. 2 Hydrogen peroxide <=> Oxygen + 2 H2O (R00009, EC 1.11.1.6). Catalysed by catalase: 108733153, 108733154, 108733155, 108733157, 108733158, 108733173, 108733197, 108733940, 108733959, 108733962, 108733964, 108733967, 108733969, 108735154, 108735163, 108743589, 112904174, 112906095, Cat (112906097).
5) From the product of step 3: Glyoxylate + L-Glutamate <=> 2-Oxoglutarate + Glycine. Glycine + 2-Oxoglutarate <=> Glyoxylate + L-Glutamate (R00372, EC 2.6.1.44). Catalysed by alanine-glyoxylate transaminase / (R)-3-amino-2-methylpropionate-pyruvate transaminase: 108744670, 108744729; alanine-glyoxylate transaminase / serine-glyoxylate transaminase / serine-pyruvate transaminase: 108738078, 108738087, 108738088.
- Alternative to step 5: Glyoxylate => Glycine. L-Alanine + Glyoxylate <=> Pyruvate + Glycine (R00369, EC 2.6.1.44). Catalysed by alanine-glyoxylate transaminase / (R)-3-amino-2-methylpropionate-pyruvate transaminase: 108744670, 108744729; alanine-glyoxylate transaminase / serine-glyoxylate transaminase / serine-pyruvate transaminase: 108738078, 108738087, 108738088.
6) Glycine <=> L-Serine. 5,10-Methylenetetrahydrofolate + Glycine + H2O <=> Tetrahydrofolate + L-Serine (R00945, EC 2.1.2.1). Catalysed by glycine hydroxymethyltransferase: Shmt (108735925).
7) L-Serine + Glyoxylate <=> Hydroxypyruvate + Glycine (R00588, EC 2.6.1.45). Catalysed by alanine-glyoxylate transaminase / serine-glyoxylate transaminase / serine-pyruvate transaminase: 108738078, 108738087, 108738088.
8) Hydroxypyruvate <=> D-Glycerate. D-Glycerate + NAD+ <=> Hydroxypyruvate + NADH + H+ (R01388, EC 1.1.1.81). Catalysed by glyoxylate/hydroxypyruvate reductase: 108736029. Alternatively: D-Glycerate + NADP+ <=> Hydroxypyruvate + NADPH + H+ (R01392, EC 1.1.1.79, 1.1.1.81). Catalysed by glyoxylate/hydroxypyruvate reductase: 108736029.
9) D-Glycerate <=> 3-Phospho-D-glycerate. Reaction R01514. No gene is listed for this step.
10) From the product of step 7: Glycine <=> Ammonia. Glycine + Tetrahydrofolate + NAD+ <=> 5,10-Methylenetetrahydrofolate + Ammonia + CO2 + NADH + H+ (R01221, EC 1.4.1.27). Catalysed by glycine cleavage system P protein (glycine dehydrogenase): 108744977, 112906798; dihydrolipoyl dehydrogenase: 108734247; glycine cleavage system T protein (aminomethyltransferase): 108735872; glycine cleavage system H protein: 108732442, 108734659.

Glyoxylate cycle (module M00012, partly present):
1) Acetyl-CoA + Oxaloacetate <=> Citrate. Citrate + CoA <=> Acetyl-CoA + H2O + Oxaloacetate (R00351, EC 2.3.3.1). Catalysed by citrate synthase: kdn (108737743).
2) Citrate <=> cis-Aconitate. Citrate <=> cis-Aconitate + H2O (R01325, EC 4.2.1.3). Catalysed by aconitate hydratase: 108737703.
3) cis-Aconitate <=> Isocitrate. Isocitrate <=> cis-Aconitate + H2O (R01900, EC 4.2.1.3). Catalysed by aconitate hydratase: 108737703.
4) Isocitrate <=> Glyoxylate. Reaction R00479. No gene is listed for this step.
5) Acetyl-CoA + Glyoxylate => (S)-Malate. Reaction R00472 or R00473 then R10612. No gene is listed for this step.
6) (S)-Malate <=> Oxaloacetate. (S)-Malate + NAD+ <=> Oxaloacetate + NADH + H+ (R00342, EC 1.1.1.37). Catalysed by malate dehydrogenase: 108735046, Mdh1 (108735089), 108740407, 108740408, 108743830; malate dehydrogenase: 108732688, 108737990, 108741992, 108744356, 112905664.

Further reactions:
- Delta7-Avenasterol <=> 5-Dehydroavenasterol. Delta7-Avenasterol + 2 Ferrocytochrome b5 + Oxygen + 2 H+ <=> 5-Dehydroavenasterol + 2 Ferricytochrome b5 + 2 H2O (R07486, EC 1.14.19.20). Catalysed by Delta7-sterol 5-desaturase: 108734726.
- Isofucosterol <=> beta-Sitosterol. Isofucosterol + NADPH + H+ <=> beta-Sitosterol + NADP+ (R07488, EC 1.3.1.-). Catalysed by Delta24-sterol reductase: 108734397, 108738175.
- Episterol <=> 5-Dehydroepisterol. Episterol + 2 Ferrocytochrome b5 + Oxygen + 2 H+ <=> 5-Dehydroepisterol + 2 Ferricytochrome b5 + 2 H2O (R07491, EC 1.14.19.20). Catalysed by Delta7-sterol 5-desaturase: 108734726.
- 24-Methylenecholesterol <=> Campesterol. 24-Methylenecholesterol + NADPH + H+ <=> Campesterol + NADP+ (R07493, EC 1.3.1.-). Catalysed by Delta24-sterol reductase: 108734397, 108738175.
- 4,4-Dimethyl-5alpha-cholesta-8,14,24-trien-3beta-ol <=> 14-Demethyllanosterol. 14-Demethyllanosterol + NADP+ <=> 4,4-Dimethyl-5alpha-cholesta-8,14,24-trien-3beta-ol + NADPH + H+ (R05639, EC 1.3.1.70). Catalysed by Delta14-sterol reductase (lamin-B receptor): LBR (108738396).
- OPC8-CoA <=> trans-2-Enoyl-OPC8-CoA. OPC8-CoA + FAD <=> trans-2-Enoyl-OPC8-CoA + FADH2 (R07888, EC 1.3.3.6). Catalysed by acyl-CoA oxidase: 108733610, 108742012.
- OPC6-CoA <=> trans-2-Enoyl-OPC6-CoA. OPC6-CoA + FAD <=> trans-2-Enoyl-OPC6-CoA + FADH2 (R07892, EC 1.3.3.6). Catalysed by acyl-CoA oxidase: 108733610, 108742012.
- OPC4-CoA <=> trans-2-Enoyl-OPC4-CoA. OPC4-CoA + FAD <=> trans-2-Enoyl-OPC4-CoA + FADH2 (R07896, EC 1.3.3.6). Catalysed by acyl-CoA oxidase: 108733610, 108742012.
- 4-Coumarate <=> p-Coumaroyl-CoA. ATP + 4-Coumarate + CoA <=> AMP + Diphosphate + p-Coumaroyl-CoA (R01616, EC 6.2.1.12). Catalysed by 4-coumarate--CoA ligase: 108743060.
- 3-Methyl-2-oxobutanoic acid <=> L-Valine. L-Valine + 2-Oxoglutarate <=> 3-Methyl-2-oxobutanoic acid + L-Glutamate (R01214, EC 2.6.1.42). Catalysed by branched-chain amino acid aminotransferase: Bcat (108735162).
- (S)-3-Methyl-2-oxopentanoic acid <=> L-Isoleucine. L-Isoleucine + 2-Oxoglutarate <=> (S)-3-Methyl-2-oxopentanoic acid + L-Glutamate (R02199, EC 2.6.1.42). Catalysed by branched-chain amino acid aminotransferase: Bcat.
- L-Glutamate <=> L-Glutamyl-tRNA(Glu). tRNA(Glu) + L-Glutamate + ATP <=> L-Glutamyl-tRNA(Glu) + Diphosphate + AMP (R05578, EC 6.1.1.17). Catalysed by glutamyl-tRNA synthetase: GluRS-m (108739736); bifunctional glutamyl/prolyl-tRNA synthetase: 108736395.
- Riboflavin <=> FMN. ATP + Riboflavin <=> ADP + FMN (R00549, EC 2.7.1.26). Catalysed by riboflavin kinase: 108742898.
- FMN <=> FAD. ATP + FMN <=> Diphosphate + FAD (R00161, EC 2.7.7.2). Catalysed by FAD synthetase: 108745221, 112904769.
- 4-Hydroxybenzoate + all-trans-Polyprenyl diphosphate <=> 4-Hydroxy-3-polyprenylbenzoate. all-trans-Polyprenyl diphosphate + 4-Hydroxybenzoate <=> 4-Hydroxy-3-polyprenylbenzoate + Diphosphate (R05000, EC 2.5.1.39). Catalysed by 4-hydroxybenzoate polyprenyltransferase: 112904111, 112904118.
- 2-Methoxy-6-all-trans-polyprenyl-1,4-benzoquinol <=> 5-Methoxy-2-methyl-3-(all-trans-polyprenyl)benzene-1,4-diol. S-Adenosyl-L-methionine + 2-Methoxy-6-all-trans-polyprenyl-1,4-benzoquinol <=> S-Adenosyl-L-homocysteine + 5-Methoxy-2-methyl-3-(all-trans-polyprenyl)benzene-1,4-diol (R09737, EC 2.1.1.201). Catalysed by 2-methoxy-6-polyprenyl-1,4-benzoquinol methylase: 108743686, 112905642.
- 5-Methoxy-2-methyl-3-(all-trans-polyprenyl)benzene-1,4-diol <=> 3-Demethylubiquinol. 5-Methoxy-2-methyl-3-(all-trans-polyprenyl)benzene-1,4-diol + Reduced acceptor + Oxygen <=> 3-Demethylubiquinol + Acceptor + H2O (R12067, EC 1.14.99.60). Catalysed by 3-demethoxyubiquinol 3-hydroxylase: Coq7 (108745076).
- D-Fructose 6-phosphate <=> D-Mannose 6-phosphate. D-Mannose 6-phosphate <=> D-Fructose 6-phosphate (R00772, EC 5.3.1.8). Catalysed by mannose-6-phosphate isomerase: Mpi (108732812).
- D-Mannose 6-phosphate <=> D-Mannose 1-phosphate (R01818, EC 5.4.2.8). Catalysed by phosphomannomutase: 108737246.
- D-Mannose 1-phosphate <=> GDP-mannose. GTP + D-Mannose 1-phosphate <=> Diphosphate + GDP-mannose (R00885, EC 2.7.7.13). Catalysed by mannose-1-phosphate guanylyltransferase: Gmppb (108739293), Gmppa (108740473).
- L-Methionine <=> S-Adenosyl-L-methionine. Orthophosphate + Diphosphate + S-Adenosyl-L-methionine <=> ATP + L-Methionine + H2O (R00177, EC 2.5.1.6). Catalysed by S-adenosylmethionine synthetase: 108738569.
- L-Tryptophan <=> Tryptamine. L-Tryptophan <=> Tryptamine + CO2 (R00685, EC 4.1.1.105, 4.1.1.28). Catalysed by aromatic-L-amino-acid/L-tryptophan decarboxylase: 108739725, 112905435.
- Amylose <=> Starch (R02110, EC 2.4.1.18). Catalysed by 1,4-alpha-glucan branching enzyme: 108733841.
- Ammonia <=> L-Glutamine. ATP + L-Glutamate + Ammonia <=> ADP + Orthophosphate + L-Glutamine (R00253, EC 6.3.1.2). Catalysed by glutamine synthetase: 108736647, Gs2 (108736781).
- L-Glutamine <=> Carbamoyl phosphate. 2 ATP + L-Glutamine + HCO3- + H2O <=> 2 ADP + Orthophosphate + L-Glutamate + Carbamoyl phosphate (R00575, EC 6.3.5.5). Catalysed by carbamoyl-phosphate synthase / aspartate carbamoyltransferase / dihydroorotase: rudimentary (108745207).
- Carbamoyl phosphate <=> L-Citrulline. Carbamoyl phosphate + L-Ornithine <=> Orthophosphate + L-Citrulline (R01398, EC 2.1.3.3). Catalysed by ornithine carbamoyltransferase: 108739752.
- L-Aspartate <=> beta-Alanine. L-Aspartate <=> beta-Alanine + CO2 (R00489, EC 4.1.1.11, 4.1.1.15). Catalysed by glutamate decarboxylase: 108739428; sulfinoalanine decarboxylase / aspartate 1-decarboxylase: 108735509, b (108735573).
- Phenylpyruvate <=> L-Phenylalanine. L-Phenylalanine + 2-Oxoglutarate <=> Phenylpyruvate + L-Glutamate (R00694, EC 2.6.1.1, 2.6.1.5). Catalysed by tyrosine aminotransferase: 108740826; aspartate aminotransferase, cytoplasmic: 108735591, 108741316; aspartate aminotransferase, mitochondrial: Got2 (108739821).
- 24-Methylenecholesterol <=> 24-epi-Campesterol. 24-Methylenecholesterol + NADPH + H+ <=> 24-epi-Campesterol + NADP+ (R11096, EC 1.3.1.-). Catalysed by Delta24-sterol reductase: 108734397, 108738175.
- trans,trans-Farnesyl diphosphate <=> ditrans,polycis-Polyprenyl diphosphate. trans,trans-Farnesyl diphosphate + n Isopentenyl diphosphate <=> ditrans,polycis-Polyprenyl diphosphate + n Diphosphate (R05556, EC 2.5.1.87). Catalysed by ditrans,polycis-polyprenyl diphosphate synthase: Dhdds (108736510); dehydrodolichyl diphosphate syntase complex subunit NUS1: Tango14 (108742587).
- trans,trans-Farnesyl diphosphate <=> all-trans-Decaprenyl diphosphate. trans,trans-Farnesyl diphosphate + 7 Isopentenyl diphosphate <=> all-trans-Decaprenyl diphosphate + 7 Diphosphate (R09249, EC 2.5.1.91). Catalysed by decaprenyl-diphosphate synthase subunit 1: 108732840; decaprenyl-diphosphate synthase subunit 2: Pdss2 (108732955), 108743574.
- trans,trans-Farnesyl diphosphate <=> S-Farnesyl protein. trans,trans-Farnesyl diphosphate + Protein-cysteine <=> S-Farnesyl protein + Diphosphate (R09844, EC 2.5.1.58). Catalysed by protein farnesyltransferase subunit beta: Fntb (108744450); protein farnesyltransferase/geranylgeranyltransferase type-1 subunit alpha: Fnta (108739974).
- S-Farnesyl protein <=> Protein C-terminal S-farnesyl-L-cysteine. S-Farnesyl protein + H2O <=> Protein C-terminal S-farnesyl-L-cysteine + Peptide (R09845, EC 3.4.24.84). Catalysed by STE24 endopeptidase: 108732759, 108737719, 108739039; intramembrane prenyl-peptidase: Sras (108739149).
- Protein C-terminal S-farnesyl-L-cysteine <=> Protein C-terminal S-farnesyl-L-cysteine methyl ester. S-Adenosyl-L-methionine + Protein C-terminal S-farnesyl-L-cysteine <=> S-Adenosyl-L-homocysteine + Protein C-terminal S-farnesyl-L-cysteine methyl ester (R04496, EC 2.1.1.100). Catalysed by protein-S-isoprenylcysteine O-methyltransferase: ste14 (108733056).
- Zymosterol <=> 5alpha-Cholest-8-en-3beta-ol. Zymosterol + NADPH + H+ <=> 5alpha-Cholest-8-en-3beta-ol + NADP+ (R07498, EC 1.3.1.72). Catalysed by Delta24-sterol reductase: 108734397, 108738175.
- Acyl-carrier protein + Malonyl-CoA <=> Malonyl-[acyl-carrier protein]. Malonyl-CoA + Acyl-carrier protein <=> CoA + Malonyl-[acyl-carrier protein] (R01626, EC 2.3.1.39). Catalysed by [acyl-carrier-protein] S-malonyltransferase: 108741483, 112904251.
- Acetyl-CoA + Oxaloacetate <=> Citrate. ATP + Citrate + CoA <=> ADP + Orthophosphate + Acetyl-CoA + Oxaloacetate (R00352, EC 2.3.3.8). Catalysed by ATP citrate (pro-S)-lyase: 108732322.
- Acetyl-CoA <=> Malonyl-CoA. ATP + Acetyl-CoA + HCO3- <=> ADP + Orthophosphate + Malonyl-CoA (R00742, EC 6.4.1.2). Catalysed by acetyl-CoA carboxylase / biotin carboxylase 1: 108741969.
- Acetaldehyde <=> Acetate. Acetaldehyde + NAD+ + H2O <=> Acetate + NADH + H+ (R00710, EC 1.2.1.3). Catalysed by aldehyde dehydrogenase (NAD+): 108739018, 108739019, 108741212, 108741794; aldehyde dehydrogenase family 7 member A1: Aldh7A1 (108734302).
- Acetate <=> Acetyl-CoA. ATP + Acetate + CoA <=> AMP + Diphosphate + Acetyl-CoA (R00235, EC 6.2.1.1). Catalysed by acetyl-CoA synthetase: AcCoAS (108737550).
- Propanoyl-CoA + Acetyl-CoA <=> 2-Methylacetoacetyl-CoA. Propanoyl-CoA + Acetyl-CoA <=> CoA + 2-Methylacetoacetyl-CoA (R00927, EC 2.3.1.16). Catalysed by acetyl-CoA acyltransferase 2: yip2; acetyl-CoA acyltransferase: Mtpbeta.
- trans-Cinnamate <=> Cinnamoyl-CoA. ATP + trans-Cinnamate + CoA <=> AMP + Diphosphate + Cinnamoyl-CoA (R02255, EC 6.2.1.12). Catalysed by 4-coumarate--CoA ligase: 108743060.
- Acetaldehyde <=> Acetate. Acetaldehyde + NADP+ + H2O <=> Acetate + NADPH + H+ (R00711, EC 1.2.1.5). Catalysed by aldehyde dehydrogenase (NAD(P)+): 108737710, 108737842.
- Very-long-chain acyl-CoA + Malonyl-CoA <=> Very-long-chain 3-oxoacyl-CoA. Very-long-chain acyl-CoA + Malonyl-CoA <=> Very-long-chain 3-oxoacyl-CoA + CO2 + CoA (R10825, EC 2.3.1.199). Catalysed by elongation of very long chain fatty acids protein 6: Baldspot (108732976); elongation of very long chain fatty acids protein 4: 108738366; elongation of very long chain fatty acids protein 7: 108737661, 108738686.
- Malonyl-CoA <=> Dodecanoyl-[acyl-carrier protein]. Malonyl-CoA + Acetyl-CoA <=> Dodecanoyl-[acyl-carrier protein] (R11671). Catalysed by [acyl-carrier-protein] S-malonyltransferase: 108741483, 112904251.
- 4-Hydroxybenzoate + all-trans-Nonaprenyl diphosphate <=> 3-Nonaprenyl-4-hydroxybenzoate. all-trans-Nonaprenyl diphosphate + 4-Hydroxybenzoate <=> Diphosphate + 3-Nonaprenyl-4-hydroxybenzoate (R07273, EC 2.5.1.39). Catalysed by 4-hydroxybenzoate polyprenyltransferase: 112904111, 112904118.
- L-Aspartate <=> Oxaloacetate. L-Aspartate + 2-Oxoglutarate <=> Oxaloacetate + L-Glutamate (R00355, EC 2.6.1.1). Catalysed by aspartate aminotransferase, cytoplasmic: 108735591, 108741316; aspartate aminotransferase, mitochondrial: Got2.
- Pyruvate <=> Phosphoenolpyruvate. ATP + Pyruvate <=> ADP + Phosphoenolpyruvate (R00200, EC 2.7.1.40). Catalysed by pyruvate kinase: 108743831, 108743833.
- Pyruvate <=> Acetyl-CoA. Pyruvate + CoA + NAD+ <=> Acetyl-CoA + CO2 + NADH + H+ (R00209, EC 1.2.1.104). Catalysed by pyruvate dehydrogenase E1 component subunit alpha: 108734458, 108740283, 108741758; pyruvate dehydrogenase E1 component subunit beta: 108735680, 108735681; dihydrolipoyl dehydrogenase: 108734247; pyruvate dehydrogenase E2 component (dihydrolipoyllysine-residue acetyltransferase): muc (108743223).
- Oxaloacetate <=> Phosphoenolpyruvate. GTP + Oxaloacetate <=> GDP + Phosphoenolpyruvate + CO2 (R00431, EC 4.1.1.32). Catalysed by phosphoenolpyruvate carboxykinase (GTP): 108742270.
- Oxaloacetate <=> Phosphoenolpyruvate. ITP + Oxaloacetate <=> IDP + Phosphoenolpyruvate + CO2 (R00726, EC 4.1.1.32). Catalysed by phosphoenolpyruvate carboxykinase (GTP): 108742270.
- Caffeate <=> Caffeoyl-CoA. ATP + Caffeate + CoA <=> AMP + Diphosphate + Caffeoyl-CoA (R01943, EC 6.2.1.12). Catalysed by 4-coumarate--CoA ligase: 108743060.
- Ferulate <=> Feruloyl-CoA. ATP + Ferulate + CoA <=> AMP + Diphosphate + Feruloyl-CoA (R02194, EC 6.2.1.12). Catalysed by 4-coumarate--CoA ligase: 108743060.
- Sinapyl alcohol <=> Syringyl lignin (R03919, EC 1.11.1.7). Catalysed by peroxidase: 108736797; peroxiredoxin 6: 108740239.
- Sinapate <=> Sinapoyl-CoA. ATP + Sinapate + CoA <=> AMP + Diphosphate + Sinapoyl-CoA (R02221, EC 6.2.1.12). Catalysed by 4-coumarate--CoA ligase: 108743060.
- 5-Hydroxyferulic acid <=> 5-Hydroxyferuloyl-CoA. 5-Hydroxyferulic acid + CoA + ATP <=> 5-Hydroxyferuloyl-CoA + AMP + Diphosphate (R06583, EC 6.2.1.12). Catalysed by 4-coumarate--CoA ligase: 108743060.
- 3,4-Dihydroxy-L-phenylalanine <=> Dopamine. 3,4-Dihydroxy-L-phenylalanine <=> Dopamine + CO2 (R02080, EC 4.1.1.28). Catalysed by aromatic-L-amino-acid/L-tryptophan decarboxylase: 108739725, 112905435.
- L-Tyrosine <=> 3,4-Dihydroxy-L-phenylalanine. L-Tyrosine + Oxygen <=> 3,4-Dihydroxy-L-phenylalanine + H2O (R00731, EC 1.14.18.1). Catalysed by tyrosinase: 108742826.
- L-Tyrosine <=> 3-(4-Hydroxyphenyl)pyruvate. L-Tyrosine + 2-Oxoglutarate <=> 3-(4-Hydroxyphenyl)pyruvate + L-Glutamate (R00734, EC 2.6.1.1, 2.6.1.5). Catalysed by tyrosine aminotransferase: 108740826; aspartate aminotransferase, cytoplasmic: 108735591, 108741316; aspartate aminotransferase, mitochondrial: Got2.
- L-Tyrosine <=> Tyramine. L-Tyrosine <=> Tyramine + CO2 (R00736, EC 4.1.1.28). Catalysed by aromatic-L-amino-acid/L-tryptophan decarboxylase: 108739725, 112905435.
- Tyramine <=> Dopamine. Tyramine + Oxygen + NADH + H+ <=> Dopamine + NAD+ + H2O (R02383, EC 1.14.18.1). Catalysed by tyrosinase: 108742826.
- L-Tyrosine <=> 3,4-Dihydroxy-L-phenylalanine. L-Tyrosine + Tetrahydrobiopterin + Oxygen <=> 3,4-Dihydroxy-L-phenylalanine + 4a-Hydroxytetrahydrobiopterin (R07212, EC 1.14.16.2). Catalysed by tyrosine 3-monooxygenase: ple (108732435).
- Coniferyl alcohol <=> Guaiacyl lignin (R02596, EC 1.11.1.7). Catalysed by peroxidase: 108736797; peroxiredoxin 6: 108740239.
- 4-Coumaryl alcohol <=> p-Hydroxyphenyl lignin (R04007, EC 1.11.1.7). Catalysed by peroxidase: 108736797; peroxiredoxin 6: 108740239.
- Dimethylallyl diphosphate <=> tRNA containing 6-isopentenyladenosine. Dimethylallyl diphosphate + tRNA adenine <=> Diphosphate + tRNA containing 6-isopentenyladenosine (R01122, EC 2.5.1.75). Catalysed by tRNA dimethylallyltransferase: 108742956.
- Menaquinone <=> 2,3-Epoxymenaquinone. 2,3-Epoxymenaquinone + Dithiothreitol <=> Menaquinone + Oxidized dithiothreitol + H2O (R09992, EC 1.17.4.4). Catalysed by vitamin-K-epoxide reductase (warfarin-sensitive): Vkor (112906499).
- Phylloquinone <=> Vitamin K1 epoxide. Phylloquinone + Oxidized dithiothreitol + H2O <=> Vitamin K1 epoxide + Dithiothreitol (R03511, EC 1.17.4.4). Catalysed by vitamin-K-epoxide reductase (warfarin-sensitive): Vkor.
- L-Histidine <=> Histamine. L-Histidine <=> Histamine + CO2 (R01167, EC 4.1.1.22). Catalysed by histidine decarboxylase: 108735124.
- L-Glutamate <=> 2-Oxoglutarate. 2 L-Glutamate + NAD+ <=> L-Glutamine + 2-Oxoglutarate + NADH + H+ (R00093, EC 1.4.1.14). Catalysed by glutamate synthase (NADH): 108732952.
- 2-Oxoglutarate <=> Succinyl-CoA. 2-Oxoglutarate + CoA + NAD+ <=> Succinyl-CoA + CO2 + NADH + H+ (R08549, EC 1.2.1.105). Catalysed by 2-oxoglutarate dehydrogenase E1 component: Nc73EF (108733029); dihydrolipoyl dehydrogenase: 108734247; 2-oxoglutarate dehydrogenase E2 component (dihydrolipoamide succinyltransferase): 108735488.
- L-Glutamate <=> L-Glutamyl 5-phosphate. ATP + L-Glutamate <=> ADP + L-Glutamyl 5-phosphate (R00239, EC 2.7.2.11). Catalysed by delta-1-pyrroline-5-carboxylate synthetase: 108739410.
- Uroporphyrinogen I <=> Coproporphyrinogen I. Uroporphyrinogen I <=> Coproporphyrinogen I + 4 CO2 (R04972, EC 4.1.1.37). Catalysed by uroporphyrinogen decarboxylase: 108736813.
- Coproporphyrinogen III <=> Coproporphyrin III. Coproporphyrinogen III + 3 Oxygen <=> Coproporphyrin III + 3 Hydrogen peroxide (R04178, EC 1.3.3.15). Catalysed by protoporphyrinogen/coproporphyrinogen III oxidase: 108732273.
- Heme <=> Heme O. Heme + H2O + trans,trans-Farnesyl diphosphate <=> Heme O + Diphosphate (R07411, EC 2.5.1.141). Catalysed by heme o synthase: Cox10 (108733764).
- Heme O <=> Heme A. Heme O + H2O + 2 Acceptor <=> Heme A + 2 Reduced acceptor (R07412, EC 1.17.99.9). Catalysed by heme a synthase: 108739067.
- 3-Phospho-D-glycerate <=> 3-Phospho-D-glyceroyl phosphate. ATP + 3-Phospho-D-glycerate <=> ADP + 3-Phospho-D-glyceroyl phosphate (R01512, EC 2.7.2.3). Catalysed by phosphoglycerate kinase: 108734523.
- 3-Phospho-D-glycerate <=> 3-Phosphonooxypyruvate. 3-Phospho-D-glycerate + NAD+ <=> 3-Phosphonooxypyruvate + NADH + H+ (R01513, EC 1.1.1.95). Catalysed by D-3-phosphoglycerate dehydrogenase / 2-oxoglutarate reductase: 108732942.
- L-Serine <=> O-Phospho-L-serine. O-Phospho-L-serine + H2O <=> L-Serine + Orthophosphate (R00582, EC 3.1.3.3). Catalysed by phosphoserine phosphatase: 108743058.
- O-Phospho-L-serine <=> 3-Phosphonooxypyruvate. O-Phospho-L-serine + 2-Oxoglutarate <=> 3-Phosphonooxypyruvate + L-Glutamate (R04173, EC 2.6.1.52). Catalysed by phosphoserine aminotransferase: 108735718.
- L-Serine <=> L-Cysteine. L-Serine + Hydrogen sulfide <=> L-Cysteine + H2O (R00891, EC 4.2.1.22). Catalysed by cystathionine beta-synthase: 108742572.
- L-Serine <=> L-Cystathionine. L-Serine + L-Homocysteine <=> L-Cystathionine + H2O (R01290, EC 4.2.1.22). Catalysed by cystathionine beta-synthase: 108742572.
- L-Cystathionine <=> L-Cysteine. L-Cystathionine + H2O <=> L-Cysteine + Ammonia + 2-Oxobutanoate (R01001, EC 4.4.1.1). Catalysed by cystathionine gamma-lyase: 108734932, 108734934, 108738603, 108741735, 108742392, 112906288.
- L-Cystathionine <=> L-Homocysteine. L-Cystathionine + H2O <=> L-Homocysteine + Ammonia + Pyruvate (R01286, EC 4.4.1.13). Catalysed by kynurenine---oxoglutarate transaminase / cysteine-S-conjugate beta-lyase / glutamine---phenylpyruvate transaminase: 108739222, 112904493.
- 2-Oxo-5-methylthiopentanoic acid <=> Homomethionine. 2-Oxo-5-methylthiopentanoic acid + L-Amino acid <=> Homomethionine + 2-Oxo acid (R08622, EC 2.6.1.-). Catalysed by branched-chain amino acid aminotransferase: Bcat.
- L-Homocysteine <=> L-Methionine. S-Methyl-L-methionine + L-Homocysteine <=> 2 L-Methionine (R11063, EC 2.1.1.10). Catalysed by homocysteine S-methyltransferase: 108743880, 112906227.
- D-Glycerate <=> 2-Phospho-D-glycerate. D-Glycerate + ATP <=> 2-Phospho-D-glycerate + ADP (R08572, EC 2.7.1.165). Catalysed by glycerate 2-kinase: 108736693.
- 2-Phospho-D-glycerate <=> Phosphoenolpyruvate. 2-Phospho-D-glycerate <=> Phosphoenolpyruvate + H2O (R00658, EC 4.2.1.11). Catalysed by enolase 1/2/3: Eno (108736777), 108739020.
- 2-Phospho-D-glycerate <=> 3-Phospho-D-glycerate (R01518, EC 5.4.2.11). Catalysed by 2,3-bisphosphoglycerate-dependent phosphoglycerate mutase: 108737580.
- Ammonia <=> L-Glutamine. L-Glutamine + H2O <=> L-Glutamate + Ammonia (R00256, EC 6.3.5.5). Catalysed by carbamoyl-phosphate synthase / aspartate carbamoyltransferase / dihydroorotase: rudimentary.
- L-Proline <=> (S)-1-Pyrroline-5-carboxylate. L-Proline + NAD+ <=> (S)-1-Pyrroline-5-carboxylate + NADH + H+ (R01248, EC 1.5.1.2). Catalysed by pyrroline-5-carboxylate reductase: 108738580, P5cr (108738581), P5cr-2 (108739384).
- L-Proline <=> (S)-1-Pyrroline-5-carboxylate. L-Proline + NADP+ <=> (S)-1-Pyrroline-5-carboxylate + NADPH + H+ (R01251, EC 1.5.1.2). Catalysed by pyrroline-5-carboxylate reductase: 108738580, P5cr, P5cr-2.
- L-Proline <=> (S)-1-Pyrroline-5-carboxylate. L-Proline + Quinone <=> (S)-1-Pyrroline-5-carboxylate + Hydroquinone (R01253, EC 1.5.5.2). Catalysed by proline dehydrogenase: slgA (108740250), 108744812, 112904606.
- ATP + Glycerol <=> ADP + sn-Glycerol 3-phosphate (R00847, EC 2.7.1.30). Catalysed by glycerol kinase: mri (108738320), 108741546, Gk1 (108742181).
- ADP <=> ATP. ATP + H2O <=> ADP + Orthophosphate (R00086, EC 3.6.1.15). Catalysed by nucleoside-triphosphatase: 108743294.
- ATP + 1-Acylglycerol <=> ADP + 1-Acyl-sn-glycerol 3-phosphate (R02757, EC 2.7.1.94). Catalysed by acylglycerol kinase: Mulk (108741501).
- Links 1-Acylglycerol and Glycerol. 1-Acylglycerol + H2O <=> Glycerol + Fatty acid (R01351, EC 3.1.1.23). Catalysed by abhydrolase domain-containing protein 16A: 108744272.
- Links Glycerol and D-Glyceraldehyde. Glycerol + NAD+ <=> D-Glyceraldehyde + NADH + H+ (R01036, EC 1.1.1.21). Catalysed by aldehyde reductase: 108733946, 108733948, 108737105, 108737117, 108737125, 108737913, 108737914, 108738738, 108738739, 108740565, 108740566, 108740572, 108745130, 112905941, 112906313.
- Links D-Glyceraldehyde and D-Glycerate. D-Glyceraldehyde + NAD+ + H2O <=> D-Glycerate + NADH + H+ (R01752, EC 1.2.1.3). Catalysed by aldehyde dehydrogenase (NAD+): 108739018, 108739019, 108741212, 108741794; aldehyde dehydrogenase family 7 member A1: Aldh7A1.
- Links Glycerol and Triacylglycerol. Glycerol + Fatty acid <=> Triacylglycerol (R01350, EC 3.1.1.34). Catalysed by lipoprotein lipase: 112905182.
- Links Triacylglycerol and 1,2-Diacyl-sn-glycerol. Triacylglycerol + H2O <=> 1,2-Diacyl-sn-glycerol + Fatty acid (R02250, EC 3.1.1.3). Catalysed by pancreatic triacylglycerol lipase: 108737347; pancreatic lipase-related protein 1: 108737371, 108744550; pancreatic lipase-related protein 2: 108739869.
- 1,2-Diacyl-sn-glycerol <=> Phosphatidate. Phosphatidate + H2O <=> 1,2-Diacyl-sn-glycerol + Orthophosphate (R02239, EC 3.1.3.4). Catalysed by phospholipid phosphatase: 108735330, 108735335, 108741401; phosphatidate phosphatase LPIN: Lpin (112905356); diacylglycerol diphosphate phosphatase / phosphatidate phosphatase: 108737451.
- Phosphatidylserine <=> Phosphatidylethanolamine. Phosphatidylserine <=> Phosphatidylethanolamine + CO2 (R02055, EC 4.1.1.65). Catalysed by phosphatidylserine decarboxylase: 108739146.
- Phosphatidylethanolamine <=> Phosphatidate. Phosphatidylethanolamine + H2O <=> Ethanolamine + Phosphatidate (R02051, EC 3.1.4.4). Catalysed by phospholipase D1/2: 108741102; phospholipase D3/4: 108736173.
- Phosphatidate <=> CDP-diacylglycerol. CTP + Phosphatidate <=> Diphosphate + CDP-diacylglycerol (R01799, EC 2.7.7.41). Catalysed by phosphatidate cytidylyltransferase: 108732948, 108732950.
- Phosphatidylcholine <=> Phosphatidate. Phosphatidylcholine + H2O <=> Phosphatidate + Choline (R01310, EC 3.1.4.4). Catalysed by phospholipase D1/2: 108741102; phospholipase D3/4: 108736173.
- Phosphatidate <=> 1-Acyl-sn-glycerol 3-phosphate. Phosphatidate + CoA <=> 1-Acyl-sn-glycerol 3-phosphate + Acyl-CoA (R02241, EC 2.3.1.51). Catalysed by lysophosphatidate acyltransferase: 108735992, 108736018; lysocardiolipin and lysophospholipid acyltransferase: 108743189, 108743274; lysophosphatidic acid acyltransferase / lysophosphatidylinositol acyltransferase: 108743042.
- 1,2-Diacyl-sn-glycerol <=> Phosphatidate. ATP + 1,2-Diacyl-sn-glycerol <=> ADP + Phosphatidate (R02240, EC 2.7.1.107). Catalysed by diacylglycerol kinase (ATP): rdgA (108736187), 108739717, 108740025, 108740036, 108741226, Dgk (108742288).
- Links Triacylglycerol and 1,2-Diacyl-sn-glycerol. Triacylglycerol + CoA <=> 1,2-Diacyl-sn-glycerol + Acyl-CoA (R02251, EC 2.3.1.20). Catalysed by diacylglycerol O-acyltransferase 1: mdy (108732978), 108738283, 108738284.
